Lactobacillus backii strain L101 (Tjmoutinho/Lactobacillus): Primary bile acid biosynthesis
Organism: Loigolactobacillus backii
4 reactions and 3 genes.
The model file names no subsystems; reactions are grouped by the subsystem or pathway that their identifiers have in BiGG, VMH, KEGG or MetaCyc, so a group may be only a fragment of its pathway.

1. chenodeoxycholoyltaurine amidohydrolase, EC 3.5.1.24, 3.5.1.74
   H2O + Taurochenodeoxycholate <-> Taurine + Chenodiol  (cytosol)
   Genes: 375175__SBML_DOT&SBML_DOT__peg_._1407 or 375175__SBML_DOT&SBML_DOT__peg_._1965 or 375175__SBML_DOT&SBML_DOT__peg_._1972

2. Taurocholate amidohydrolase, EC 3.5.1.24
   H2O + Taurocholate <-> Taurine + Cholate  (cytosol)
   Genes: 375175__SBML_DOT&SBML_DOT__peg_._1407 or 375175__SBML_DOT&SBML_DOT__peg_._1965 or 375175__SBML_DOT&SBML_DOT__peg_._1972

3. Glycocholate amidohydrolase, EC 3.5.1.24
   H2O + Glycocholate <-> Glycine + Cholate  (cytosol)
   Genes: 375175__SBML_DOT&SBML_DOT__peg_._1407 or 375175__SBML_DOT&SBML_DOT__peg_._1965 or 375175__SBML_DOT&SBML_DOT__peg_._1972

4. Glycochenodeoxycholate amidohydrolase, EC 3.5.1.24
   H2O + Glycochenodeoxycholate <-> Glycine + Chenodiol  (cytosol)
   Genes: 375175__SBML_DOT&SBML_DOT__peg_._1407 or 375175__SBML_DOT&SBML_DOT__peg_._1965 or 375175__SBML_DOT&SBML_DOT__peg_._1972

Genes: 375175__SBML_DOT&SBML_DOT__peg_._1407, 375175__SBML_DOT&SBML_DOT__peg_._1965, 375175__SBML_DOT&SBML_DOT__peg_._1972